Cardiolipin Biosynthesis CL(14:0/14:1(9Z)/15:0/27:1(11Z)) (SMP0007657, PW008515)

Organism: Saccharomyces cerevisiae
Category: Metabolite Pathway / Metabolic

Summary:
The biosynthesis of cardiolipin (CL) begins in the endoplasmic reticulum. Glycerone phosphate interacts with an NADPH resulting in the release of NADP and glycerol 3-phosphate. Glycerol 3-phosphate reacts with glycerol-3-phosphate O-acyltransferase resulting in the release of 1-acyl-sn-glycerol 3-phosphate (lysophosphatidic acid or LysoPA). The resulting compound reacts with an acyl-CoA via lysophosphatidate acyltransferase, resulting in the release of a phosphatidic acid (PA or 1,2-diacyl-sn-glycerol 3-phosphate). Phosphatidic acid is transported to the mitochondrial outer membrane. Once in, it gets transported into the mitochondrial inner membrane. The phosphatidic acid reacts with cytidine triphosphate through a phosphatidate cytidyltransferase resulting in the release of a CDP-diacylglycerol (CDP-DG). The resulting compound reacts with a glycerol 3-phosphate through a CDP-diacylglycerol-glycerol-3-phosphate 3-phosphatidyltransferase resulting in the release of cytidine monophosphate and phosphatidylglycerophosphate (PGP). PGP reacts with phosphatidylglycerophosphatase GEP4 resulting in the release of phosphatidylglycerol (PG). PG reacts with a CDP-DG through a cardiolipin synthase resulting in the release of CL and cytidine monophosphate. Cardiolipin remodelling begins with the removal of an acyl chain to form 1-monolysocardiolipin (1-MLCL) via the lipase Cld1p. This is followed by the enzyme Taz1p transferring an acyl chain from a phospholipid (e.g. phosphatidylcholine) to reform cardiolipin.

Proteins:
Glycerol-3-phosphate O-acyltransferase 2 (GPT2, P36148); Glycerol-3-phosphate O-acyltransferase 1 (SCT1, P32784); acyl-CoA:lyso-phospholipid acyltransferase (ALE1, Q08548); Probable 1-acyl-sn-glycerol-3-phosphate acyltransferase (SLC1, P33333); Lipase 4 (TGL4, P36165); Lysophosphatidic acid:oleoyl-CoA acyltransferase 1 (LOA1, Q06508); Lipase 5 (TGL5, Q12043); CDP-diacylglycerol--glycerol-3-phosphate 3-phosphatidyltransferase (PGS1, P25578); Phosphatidate cytidylyltransferase, mitochondrial (TAM41, P53230); Phosphatidylglycerophosphatase GEP4, mitochondrial (GEP4, P38812); Protein UPS1, mitochondrial (UPS1, Q05776); Mitochondrial distribution and morphology protein 34 (MDM34, P53083); Phosphatidate cytidylyltransferase (CDS1, P38221); Mitochondrial distribution and morphology protein 35 (MDM35, O60200); Maintenance of mitochondrial morphology protein 1 (MMM1, P41800); Mitochondrial distribution and morphology protein 10 (MDM10, P18409); Mitochondrial distribution and morphology protein 12 (MDM12, Q92328); Cardiolipin synthase (CMP-forming) (CRD1, Q07560); lipase Cldp1 (CENPK1137D_3078, N1P9W4); transacylase Taz1p (CENPK1137D_1833, N1NWI7)

Metabolites:
(2E)-Hexadecenoyl-CoA; 1-MLCL(0:0/14:0/14:1(9Z)/15:0); 1-palmitoylglycerol 3-phosphate; 2-MLCL(14:0/14:1(9Z)/15:0/0:0); CDP-DG(14:0/14:1(9Z)); CDP-DG(15:0/27:1(11Z)); CL(14:0/14:1(9Z)/15:0/27:1(11Z)); Coenzyme A; Cytidine monophosphate; Cytidine triphosphate; Glycerol 3-phosphate; Glycerone phosphate; Hydrogen Ion; NADP; NADPH; PA(14:0/14:1(9Z)); PG(16:0/16:0); PGP(16:0/16:0); Palmityl-CoA; Phosphate; Pyrophosphate; Water

Steps:
1. Hydrogen Ion + Glycerone phosphate + NADPH => NADP + Glycerol 3-phosphate
2. (2E)-Hexadecenoyl-CoA + Glycerol 3-phosphate => Coenzyme A + 1-palmitoylglycerol 3-phosphate; enzyme: Glycerol-3-phosphate O-acyltransferase (GPT2, SCT1)
3. Palmityl-CoA + 1-palmitoylglycerol 3-phosphate => Coenzyme A + PA(14:0/14:1(9Z)); enzyme: oleoyl-CoA: lysophosphatidate acyltransferase (LOA1, ALE1, TGL4, SLC1, TGL5)
4. Transport: PA(14:0/14:1(9Z)) [Mitochondrial Outer Membrane] => PA(14:0/14:1(9Z)) [Inner Membrane]; transporter: Ups1/Mdm35p heterodimer (UPS1, MDM35)
5. Transport: PA(14:0/14:1(9Z)) [Endoplasmic Reticulum] => PA(14:0/14:1(9Z)) [Mitochondrial Outer Membrane]; transporter: ERMES COMPLEX (MMM1, MDM12, MDM10, MDM34)
6. PA(14:0/14:1(9Z)) + Cytidine triphosphate + Hydrogen Ion => CDP-DG(14:0/14:1(9Z)) + Pyrophosphate; enzyme: Phosphatidate cytidylyltransferase (CDS1, TAM41); EC 2.7.7.41
7. CDP-DG(14:0/14:1(9Z)) + Glycerol 3-phosphate => Cytidine monophosphate + PGP(16:0/16:0) + Hydrogen Ion; enzyme: CDP-diacylglycerol--glycerol-3-phosphate 3-phosphatidyltransferase (PGS1); EC 2.7.8.5
8. Water + PGP(16:0/16:0) => PG(16:0/16:0) + Phosphate; enzyme: Phosphatidylglycerophosphatase GEP4, mitochondrial (GEP4); EC 3.1.3.27
9. PG(16:0/16:0) + CDP-DG(15:0/27:1(11Z)) => Cytidine monophosphate + Hydrogen Ion + CL(14:0/14:1(9Z)/15:0/27:1(11Z)); enzyme: Cardiolipin synthase (CMP-forming) (CRD1); EC 2.7.8.41
10. CL(14:0/14:1(9Z)/15:0/27:1(11Z)) => CL(14:0/14:1(9Z)/15:0/27:1(11Z)) (the change is not specified)
11. CL(14:0/14:1(9Z)/15:0/27:1(11Z)) => 1-MLCL(0:0/14:0/14:1(9Z)/15:0); enzyme: lipase Cldp1 (CENPK1137D_3078)
12. 1-MLCL(0:0/14:0/14:1(9Z)/15:0) => 2-MLCL(14:0/14:1(9Z)/15:0/0:0)
13. 2-MLCL(14:0/14:1(9Z)/15:0/0:0) => 2-MLCL(14:0/14:1(9Z)/15:0/0:0) (the change is not specified)
14. 2-MLCL(14:0/14:1(9Z)/15:0/0:0) => CL(14:0/14:1(9Z)/15:0/27:1(11Z)); enzyme: transacylase Taz1p (CENPK1137D_1833)

References:
PMID 8196651, PMID 7961476, PMID 15210723, PMID 7476212, PMID 8789261, PMID 9169874, PMID 11544256, PMID 8196765, PMID 24374639, PMID 7608137, PMID 1332308, PMID 8972579, PMID 8203164